iPfal18 (maureencarey/paradigm): Intracellular demand
Organism: Plasmodium falciparum 3D7
5 reactions.
The model file names no subsystems; reactions are grouped by the subsystem or pathway that their identifiers have in BiGG, VMH, KEGG or MetaCyc, so a group may be only a fragment of its pathway.

Boundary reactions, cytosol, leaves the system: Anthranilate; Spermine C10H30N4; 4-Hydroxy-benzyl alcohol; 4-hydroxy-5-methyl-3(2H)-furanone; Biomass: total.